Pathway: Polyketide sugar unit biosynthesis - Pseudonocardia sp. EC080610-09
KEGG pathway pseq00523
Organism: Pseudonocardia sp. EC080610-09 (Prokaryotes > Bacteria > Actinomycetota > Pseudonocardia)
Genes are placed on KEGG's reference pathway by orthology. The organism may not use every step.
Class: Metabolism > Metabolism of terpenoids and polyketides

[dTDP-L-Rha biosynthesis, Glc-1P => dTDP-L-Rha (module M00793, complete in this genome)]
1) D-Glucose 1-phosphate => dTDP-glucose. dTTP + D-Glucose 1-phosphate <=> Diphosphate + dTDP-glucose (R02328, EC 2.7.7.24). Catalysed by glucose-1-phosphate thymidylyltransferase: AD006_11875, AD006_29950, AD006_12015.
2) dTDP-glucose => dTDP-4-oxo-6-deoxy-D-glucose. dTDP-glucose <=> dTDP-4-oxo-6-deoxy-D-glucose + H2O (R06513, EC 4.2.1.46). Catalysed by dTDP-glucose 4,6-dehydratase: AD006_29955, AD006_11880, AD006_12025.
3) dTDP-4-oxo-6-deoxy-D-glucose <=> dTDP-4-dehydro-beta-L-rhamnose (R06514, EC 5.1.3.13). Catalysed by dTDP-4-dehydrorhamnose 3,5-epimerase: AD006_11885, AD006_11950.
4) dTDP-4-dehydro-beta-L-rhamnose => dTDP-L-rhamnose. dTDP-L-rhamnose + NADP+ <=> dTDP-4-dehydro-beta-L-rhamnose + NADPH + H+ (R02777, EC 1.1.1.133). Catalysed by dTDP-4-dehydrorhamnose reductase: AD006_12020.

[dTDP-L-megosamine biosynthesis (module M00800, partly present)]
1) dTDP-4-oxo-6-deoxy-D-glucose => dTDP-3,4-dioxo-2,6-dideoxy-D-glucose. dTDP-4-oxo-6-deoxy-D-glucose <=> dTDP-3,4-dioxo-2,6-dideoxy-D-glucose + H2O (R05518, EC 4.2.1.159). Catalysed by dTDP-4-dehydro-6-deoxy-alpha-D-glucopyranose 2,3-dehydratase: AD006_29960.
2) dTDP-3,4-dioxo-2,6-dideoxy-D-glucose => dTDP-3-amino-2,3,6-trideoxy-4-keto-D-glucose. dTDP-3,4-dioxo-2,6-dideoxy-D-glucose + L-Glutamate <=> dTDP-3-amino-2,3,6-trideoxy-4-keto-D-glucose + 2-Oxoglutarate (R06631, EC 2.6.1.-). Catalysed by dTDP-3-amino-2,3,6-trideoxy-4-keto-D-glucose/dTDP-3-amino-3,4,6-trideoxy-alpha-D-glucose/dTDP-2,6-dideoxy-D-kanosamine transaminase: AD006_30040.
3) dTDP-3-amino-2,3,6-trideoxy-4-keto-D-glucose => dTDP-3-N,N-dimethylamino-2,3,6-trideoxy-4-keto-D-glucose. Reaction R11045. No gene is listed for this step.
4) dTDP-3-N,N-dimethylamino-2,3,6-trideoxy-4-keto-D-glucose <=> dTDP-3-N,N-dimethylamino-4-oxo-2,3,6-trideoxy-L-allose (R11046, EC 5.1.3.-). Catalysed by 5-epimerase: AD006_30045.
5) dTDP-3-N,N-dimethylamino-4-oxo-2,3,6-trideoxy-L-allose => dTDP-L-megosamine. Reaction R11047. No gene is listed for this step.

[Further reactions]
* dTDP-3-methyl-4-oxo-2,6-dideoxy-D-glucose <=> dTDP-3-methyl-4-oxo-2,6-dideoxy-L-allose (R08934, EC 5.1.3.-). Catalysed by 5-epimerase: AD006_30045.
* dTDP-4-oxo-2,6-dideoxy-D-allose <=> dTDP-4-oxo-2,6-dideoxy-L-mannose (R06433, EC 5.1.3.-). Catalysed by 5-epimerase: AD006_30045.
* dTDP-3-oxo-4,6-dideoxy-D-glucose => dTDP-3-amino-3,4,6-trideoxy-D-glucose. dTDP-3-oxo-4,6-dideoxy-D-glucose + L-Glutamate <=> dTDP-3-amino-3,4,6-trideoxy-D-glucose + 2-Oxoglutarate (R06426, EC 2.6.1.106). Catalysed by dTDP-3-amino-2,3,6-trideoxy-4-keto-D-glucose/dTDP-3-amino-3,4,6-trideoxy-alpha-D-glucose/dTDP-2,6-dideoxy-D-kanosamine transaminase: AD006_30040.
* dTDP-3-oxo-2,6-dideoxy-D-glucose <=> dTDP-2,6-dideoxy-D-kanosamine (R08928). Catalysed by dTDP-3-amino-2,3,6-trideoxy-4-keto-D-glucose/dTDP-3-amino-3,4,6-trideoxy-alpha-D-glucose/dTDP-2,6-dideoxy-D-kanosamine transaminase: AD006_30040.
* dTDP-6-deoxy-beta-L-talose <=> dTDP-L-rhamnose (R10279, EC 5.1.3.25). Catalysed by dTDP-L-rhamnose 4-epimerase: AD006_04035.

[Modules complete in this genome]
* dTDP-L-Rha biosynthesis, Glc-1P => dTDP-L-Rha (M00793)
